Nitrogen metabolism in an organism or community that the file does not name
Subsystem of SRR9219860.asm1 (Gibbons-Lab/2021_microbiome_course_data), a genome-scale metabolic model of an organism or community that the file does not name. It holds 29 reactions and 37 genes.
The model file names no subsystems; reactions are grouped by the subsystem or pathway that their identifiers have in BiGG, VMH, KEGG or MetaCyc, so a group may be only a fragment of its pathway.

1. 4-(2-Aminoethyl)-1,2-benzenediol:oxygen oxidoreductase(deaminating)(flavin-containing) (42A12BOOXpp), EC 1.4.3.21, 1.4.3.4, 1.4.9.2, 1.4.99.4
   Dopamine + H2O + O2 -> 3,4-Dihydroxyphenylacetaldehyde + Hydrogen peroxide + Ammonium  (periplasm)

2. Allantoinase (ALLTN), EC 3.5.2.5
   Allantoin + H2O -> Allantoate + H+  (cytosol)
   Genes: k141_1056_231 or k141_2386_34

3. Allantoate amidinohydrolase (ALLTAMH2)
   Allantoate + H2O + 2 H+ -> CO2 + Ammonium + S-ureidoglycine  (cytosol)
   Genes: k141_2386_30

4. Ureidoglycine aminohydrolase (UGCIAMH)
   H2O + S-ureidoglycine -> Ammonium + (-)-Ureidoglycolate  (cytosol)
   Genes: k141_2386_31

5. Ureidoglycolate hydrolase (UGLYCH), EC 3.5.1.116, 3.5.3.19
   H2O + 2 H+ + (-)-Ureidoglycolate -> CO2 + Glyoxylate + 2 Ammonium  (cytosol)
   Genes: k141_2386_40

6. ANDO1
   Anthranilate + NADH + O2 + 2 H+ -> Catechol + CO2 + NAD+ + Ammonia  (cytosol)
   Genes: k141_2208_276

7. ANDO2
   Anthranilate + NADPH + O2 + 2 H+ -> Catechol + CO2 + NADP+ + Ammonia  (cytosol)
   Genes: k141_2208_276

8. Carbamate kinase (CBMKr), EC 2.7.2.2
   ATP + CO2 + Ammonium <-> ADP + Carbamoyl phosphate + 2 H+  (cytosol)
   Genes: k141_1056_232 or k141_2028_30 or k141_2386_25

9. Cyanate aminohydrolase (CYNTAH), EC 4.2.1.104
   Cyanate + 3 H+ + Bicarbonate -> 2 CO2 + Ammonium  (cytosol)
   Genes: k141_2028_13

10. Glycine cleavage system, cytosol (GLYCL_2), EC 1.4.4.2, 1.8.1.4, 2.1.2.10
   CO2 + 5,10-Methylenetetrahydrofolate + NADH + Ammonium -> Glycine + NAD+ + 5,6,7,8-Tetrahydrofolate  (cytosol)
   Genes: k141_575_2

11. Carboxylic acid dissociation (H2CO3D)
   CO2 + H2O <-> Carbonic acid  (cytosol)
   Genes: k141_2028_14

12. NADH:flavorubredoxin oxidoreductase (NHFRBO), EC 1.7.1.14
   H+ + NADH + 2 Nitric oxide -> H2O + Nitrous oxide + NAD+  (cytosol)
   Genes: k141_1056_53 and k141_1056_54

13. Nitrate reductase (Ubiquinol-8) (NO3R1bpp)
   Nitrate [periplasm] + Ubiquinol-8 [cytosol] -> H2O [periplasm] + Nitrite [periplasm] + Ubiquinone-8 [cytosol]
   Genes: (k141_2146_47 and k141_2146_50 and k141_2146_51) or (k141_2146_47 and k141_2146_48 and k141_2146_49 and k141_2146_50 and k141_2146_51)

14. Nitrite Reductase (Ubiquinole-8, periplasm) (NTRIR3pp)
   2 H+ [periplasm] + Nitrite [periplasm] + 3 Ubiquinol-8 [cytosol] -> 2 H2O [periplasm] + Ammonium [periplasm] + 3 Ubiquinone-8 [cytosol]
   Genes: (k141_244_65 and k141_244_67 and k141_244_68) or (k141_244_65 and k141_244_66 and k141_244_67 and k141_244_68)

15. Nitrite Reductase (Menaquinole-8, periplasm) (NTRIR4pp)
   2 H+ [periplasm] + 3 Menaquinol 8 [cytosol] + Nitrite [periplasm] -> 2 H2O [periplasm] + 3 Menaquinone 8 [cytosol] + Ammonium [periplasm]
   Genes: (k141_244_65 and k141_244_67 and k141_244_68) or (k141_244_65 and k141_244_66 and k141_244_67 and k141_244_68)

16. Nitrate reductase (Menaquinol-8) (periplasm) (NO3R2bpp), EC 1.7.99.4
   Menaquinol 8 [cytosol] + Nitrate [periplasm] -> H2O [periplasm] + Menaquinone 8 [cytosol] + Nitrite [periplasm]
   Genes: (k141_2146_47 and k141_2146_50 and k141_2146_51) or (k141_2146_46 and k141_2146_47 and k141_2146_50 and k141_2146_51)

17. Nitric oxide dioxygenase (NODOx), EC 1.14.12.17
   NADH + 2 Nitric oxide + 2 O2 -> H+ + NAD+ + 2 Nitrate  (cytosol)
   Genes: k141_2208_290

18. Ferredoxin-nitrate reductase (NAR_syn), EC 1.7.7.2
   2 Reduced ferredoxin + 2 H+ + Nitrate -> 2 Oxidized ferredoxin + H2O + Nitrite  (cytosol)
   Genes: k141_1245_1

19. Nitrite Reductase (NADPH) (NTRIR2y), EC 1.7.1.4
   5 H+ + 3 NADPH + Nitrite -> 2 H2O + 3 NADP+ + Ammonium  (cytosol)
   Genes: k141_1271_168

20. Nitrite reductase (NADH) (NTRIRx)
   4 H+ + 3 NADH + Nitrite -> H2O + 3 NAD+ + Ammonium hydroxide  (cytosol)
   Genes: k141_1271_168

21. Nitrite reductase (NADPH) (NTRIRy), EC 1.7.1.4
   4 H+ + 3 NADPH + Nitrite -> H2O + 3 NADP+ + Ammonium hydroxide  (cytosol)
   Genes: k141_1271_168

22. Nitrate reductase (NADH) (NITR), EC 1.7.1.1, 1.7.1.2
   H+ + NADH + Nitrate -> H2O + NAD+ + Nitrite  (cytosol)
   Genes: k141_1056_109 or k141_624_381

23. Nitrate reductase (Cytochrome c) periplasmic (NO3R3pp)
   2 Ferrocytochrome C [cytosol] + 4 H+ [cytosol] + Nitrate [cytosol] -> 2 Ferricytochrome c [cytosol] + H2O [cytosol] + 2 H+ [periplasm] + Nitrite [cytosol]
   Genes: (k141_360_62 and k141_360_63) or (k141_360_62 and k141_360_63 and k141_360_65)

24. Nitric oxide dioxygenase (NODOy), EC 1.14.12.17
   NADPH + 2 Nitric oxide + 2 O2 -> H+ + NADP+ + 2 Nitrate  (cytosol)
   Genes: k141_2208_290

25. Tyramine:oxygen oxidoreductase(deaminating)(flavin-containing) (periplasm) (TYROXDApp), EC 1.4.3.21, 1.4.3.22, 1.4.3.4, 1.4.9.2, 1.4.99.4
   H2O + O2 + Tyramine -> 4-Hydroxyphenylacetaldehyde + Hydrogen peroxide + Ammonium  (periplasm)

26. Urea carboxylase (UREASE), EC 6.3.4.6
   ATP + Bicarbonate + Urea <-> ADP + Allophanate + H+ + Phosphate  (cytosol)
   Genes: k141_1592_109

27. Allophanate hydrolase (ALPHNH), EC 3.5.1.54
   Allophanate + H2O + 3 H+ -> 2 CO2 + 2 Ammonium  (cytosol)
   Genes: k141_1592_108 or k141_1592_109 or k141_392_3 or (k141_1592_108 and k141_1592_109)

28. Glutamate dehydrogenase (NAD) (GDH1), EC 1.4.1.2, 1.4.1.3, 1.4.1.4
   L-Glutamate + H2O + NAD+ <-> 2-Oxoglutarate + 2 H+ + NADH + Ammonia  (cytosol)
   Genes: k141_624_208

29. L-glutamate ferredoxin oxidoreductase (GLMS_syn), EC 1.4.7.1
   2-Oxoglutarate + 2 Reduced ferredoxin + L-Glutamine + 2 H+ -> 2 Oxidized ferredoxin + 2 L-Glutamate  (cytosol)
   Genes: k141_1364_55

Genes: k141_2386_30, k141_1056_231, k141_2386_34, k141_1592_108, k141_1592_109, k141_392_3, k141_2208_276, k141_1056_232, k141_2028_30, k141_2386_25, k141_2028_13, k141_624_208, k141_1364_55, k141_575_2, k141_2028_14, k141_1245_1, k141_1056_53, k141_1056_54, k141_1056_109, k141_624_381, k141_2146_47, k141_2146_50, k141_2146_51, k141_2146_48, k141_2146_49, k141_2146_46, k141_360_62, k141_360_63, k141_360_65, k141_2208_290, k141_1271_168, k141_244_65, k141_244_67, k141_244_68, k141_244_66, k141_2386_31, k141_2386_40